Gut microbiome atlas model msp_0338: Fructose and mannose metabolism
Organism: Fusobacterium mortiferum (metagenomic species pangenome msp_0338)
16 reactions.
The model file names no subsystems; reactions are grouped by the subsystem or pathway that their identifiers have in BiGG, VMH, KEGG or MetaCyc, so a group may be only a fragment of its pathway.

1. GTP:alpha-D-mannose-1-phosphate guanylyltransferase (rxn00641), EC 2.7.7.13
   GTP + D-Mannose1-phosphate ⇌ PPi + GDP-mannose  (cytosol)

2. alpha-D-Glucose:NADP+ 1-oxidoreductase (rxn01310), EC 1.1.1.21
   NADPH + D-Glucose + H+ → NADP + Sorbitol  (cytosol)

3. D-Glucitol:NAD+ 2-oxidoreductase (rxn00634), EC 1.1.1.14, 1.1.1.15
   NAD + Sorbitol ⇌ NADH + H+ + D-Fructose  (cytosol)

4. Protein-N(pai)-phosphohistidine:sugar N(pai)-phosphotransferase (rxn06348), EC 2.7.1.69
   H+ + D-Fructose + Protein N-pros-phosphohistidine → D-fructose-1-phosphate + Protein histidine  (cytosol)

5. ATP:D-fructose-1-phosphate 6-phosphotransferase (rxn01492), EC 2.7.1.56
   ATP + D-fructose-1-phosphate → ADP + D-fructose-1,6-bisphosphate  (cytosol)

6. D-Fructose 1-phosphate D-glyceraldehyde-3-phosphate-lyase (rxn01870), EC 4.1.2.13
   D-fructose-1-phosphate → Glycerone-phosphate + D-Glyceraldehyde  (cytosol)

7. L-Fuculose-1-phosphate lactaldehyde-lyase (rxn01620), EC 4.1.2.17
   L-Fuculose1-phosphate ⇌ Glycerone-phosphate + L-Lactaldehyde  (cytosol)

8. L-Rhamnulose-1-phosphate lactaldehyde-lyase (rxn01621), EC 4.1.2.19
   L-Rhamnulose 1-phosphate ⇌ Glycerone-phosphate + L-Lactaldehyde  (cytosol)

9. rxn01619, EC 4.1.2.-
   2-Dehydro-3-deoxy-L-rhamnonate ⇌ Pyruvate + L-Lactaldehyde  (cytosol)

10. ATP:D-glyceraldehyde 3-phosphotransferase (rxn00780), EC 2.7.1.28
   ATP + D-Glyceraldehyde → ADP + Glyceraldehyde3-phosphate  (cytosol)

11. L-Rhamnose ketol-isomerase (rxn01761), EC 5.3.1.14
   L-Rhamnose ⇌ L-Rhamnulose  (cytosol)

12. ATP:L-rhamnulose 1-phosphotransferase (rxn02161), EC 2.7.1.5
   ATP + L-Rhamnulose ⇌ ADP + L-Rhamnulose 1-phosphate  (cytosol)

13. L-Fucose ketol-isomerase (rxn02263), EC 5.3.1.25
   L-Fucose ⇌ L-Fuculose  (cytosol)

14. ATP:L-fuculose 1-phosphotransferase (rxn02319), EC 2.7.1.51
   ATP + L-Fuculose → ADP + L-Fuculose1-phosphate  (cytosol)

15. Protein-N(pai)-phosphohistidine:sugar N(pai)-phosphotransferase (rxn06201), EC 2.7.1.69
   H+ + D-Mannose + Protein N-pros-phosphohistidine → D-mannose-6-phosphate + Protein histidine  (cytosol)

16. Protein-N(pai)-phosphohistidine:sugar N(pai)-phosphotransferase (rxn06224), EC 2.7.1.69
   H+ + D-Mannitol + Protein N-pros-phosphohistidine → D-mannitol-1-phosphate + Protein histidine  (cytosol)